A KEGG organism pathway
Organism: Pseudopedobacter saltans (Prokaryotes > Bacteria > Bacteroidota > Pseudopedobacter)
Projected from a reference pathway through KEGG orthologs, so not all of it need apply to this organism.

[Reaction sequence 1]
1) Pyruvate => (S)-2-Acetolactate. (S)-2-Acetolactate + CO2 <=> 2 Pyruvate (R00226, EC 2.2.1.6). Catalysed by acetolactate synthase I/II/III large subunit: Pedsa_2350; acetolactate synthase I/III small subunit: Pedsa_2351.
2) (S)-2-Acetolactate <=> 3-Hydroxy-3-methyl-2-oxobutanoic acid (R05071, EC 1.1.1.86). Catalysed by ketol-acid reductoisomerase: Pedsa_2353.
3) 3-Hydroxy-3-methyl-2-oxobutanoic acid => (R)-2,3-Dihydroxy-3-methylbutanoate. (R)-2,3-Dihydroxy-3-methylbutanoate + NADP+ <=> 3-Hydroxy-3-methyl-2-oxobutanoic acid + NADPH + H+ (R04440, EC 1.1.1.86). Catalysed by ketol-acid reductoisomerase: Pedsa_2353.
* Alternative to steps 2-3: (S)-2-Acetolactate => (R)-2,3-Dihydroxy-3-methylbutanoate. (R)-2,3-Dihydroxy-3-methylbutanoate + NADP+ <=> (S)-2-Acetolactate + NADPH + H+ (R04439, EC 1.1.1.86). Catalysed by ketol-acid reductoisomerase: Pedsa_2353.
4) (R)-2,3-Dihydroxy-3-methylbutanoate => 3-Methyl-2-oxobutanoic acid. (R)-2,3-Dihydroxy-3-methylbutanoate <=> 3-Methyl-2-oxobutanoic acid + H2O (R04441, EC 4.2.1.9). Catalysed by dihydroxy-acid dehydratase: Pedsa_2349.
5) 3-Methyl-2-oxobutanoic acid <=> L-Valine. L-Valine + 2-Oxoglutarate <=> 3-Methyl-2-oxobutanoic acid + L-Glutamate (R01214, EC 2.6.1.42). Catalysed by branched-chain amino acid aminotransferase: Pedsa_2348, Pedsa_3571.
6) New starting compound: 2-Oxobutanoate => (S)-2-Aceto-2-hydroxybutanoate. Pyruvate + 2-Oxobutanoate <=> (S)-2-Aceto-2-hydroxybutanoate + CO2 (R08648, EC 2.2.1.6). Catalysed by acetolactate synthase I/II/III large subunit: Pedsa_2350; acetolactate synthase I/III small subunit: Pedsa_2351.
7) (S)-2-Aceto-2-hydroxybutanoate <=> (R)-3-Hydroxy-3-methyl-2-oxopentanoate (R05069, EC 1.1.1.86). Catalysed by ketol-acid reductoisomerase: Pedsa_2353.
8) (R)-3-Hydroxy-3-methyl-2-oxopentanoate => (R)-2,3-Dihydroxy-3-methylpentanoate. (R)-2,3-Dihydroxy-3-methylpentanoate + NADP+ <=> (R)-3-Hydroxy-3-methyl-2-oxopentanoate + NADPH + H+ (R05068, EC 1.1.1.86). Catalysed by ketol-acid reductoisomerase: Pedsa_2353.
9) (R)-2,3-Dihydroxy-3-methylpentanoate => (S)-3-Methyl-2-oxopentanoic acid. (R)-2,3-Dihydroxy-3-methylpentanoate <=> (S)-3-Methyl-2-oxopentanoic acid + H2O (R05070, EC 4.2.1.9). Catalysed by dihydroxy-acid dehydratase: Pedsa_2349.
10) (S)-3-Methyl-2-oxopentanoic acid <=> L-Isoleucine. L-Isoleucine + 2-Oxoglutarate <=> (S)-3-Methyl-2-oxopentanoic acid + L-Glutamate (R02199, EC 2.6.1.42). Catalysed by branched-chain amino acid aminotransferase: Pedsa_2348, Pedsa_3571.

[Reaction sequence 2]
1) Oxaloacetate + Acetyl-CoA => Citrate. Citrate + CoA <=> Acetyl-CoA + H2O + Oxaloacetate (R00351, EC 2.3.3.1). Catalysed by citrate synthase: Pedsa_0640.
2) Citrate => Isocitrate. Citrate <=> cis-Aconitate + H2O (R01325, EC 4.2.1.3). Catalysed by aconitate hydratase A / 2-methylisocitrate dehydratase: Pedsa_2445. Then: Isocitrate <=> cis-Aconitate + H2O (R01900, EC 4.2.1.3). Catalysed by aconitate hydratase A / 2-methylisocitrate dehydratase: Pedsa_2445. Alternatively: Citrate <=> Isocitrate (R01324, EC 4.2.1.3). Catalysed by aconitate hydratase A / 2-methylisocitrate dehydratase: Pedsa_2445.
3) Isocitrate => 2-Oxoglutarate. Isocitrate + NADP+ <=> Oxalosuccinate + NADPH + H+ (R01899, EC 1.1.1.42). Catalysed by isocitrate dehydrogenase: Pedsa_1427. Then: Oxalosuccinate <=> 2-Oxoglutarate + CO2 (R00268, EC 1.1.1.42). Catalysed by isocitrate dehydrogenase: Pedsa_1427. Alternatively: Isocitrate + NADP+ <=> 2-Oxoglutarate + CO2 + NADPH + H+ (R00267, EC 1.1.1.42). Catalysed by isocitrate dehydrogenase: Pedsa_1427.

[Reaction sequence 3]
1) Pyruvate => (R)-2-Methylmalate. Acetyl-CoA + Pyruvate + H2O <=> (R)-2-Methylmalate + CoA (R07399, EC 2.3.3.21). Catalysed by (R)-citramalate synthase: Pedsa_2358.
2) (R)-2-Methylmalate => 2-Methylmaleate. (R)-2-Methylmalate <=> 2-Methylmaleate + H2O (R03896, EC 4.2.1.35). Catalysed by 3-isopropylmalate/(R)-2-methylmalate dehydratase large subunit: Pedsa_2356; 3-isopropylmalate/(R)-2-methylmalate dehydratase small subunit: Pedsa_2357.
3) 2-Methylmaleate => D-erythro-3-Methylmalate. 2-Methylmaleate + H2O <=> D-erythro-3-Methylmalate (R03898, EC 4.2.1.35). Catalysed by 3-isopropylmalate/(R)-2-methylmalate dehydratase large subunit: Pedsa_2356; 3-isopropylmalate/(R)-2-methylmalate dehydratase small subunit: Pedsa_2357.
4) D-erythro-3-Methylmalate => 2-Oxobutanoate. 2-Oxobutanoate + CO2 + NADH + H+ <=> D-erythro-3-Methylmalate + NAD+ (R00994, EC 1.1.1.85). Catalysed by 3-isopropylmalate dehydrogenase: Pedsa_2359.

[Reaction sequence 4]
1) 3-Methyl-2-oxobutanoic acid + Acetyl-CoA => alpha-Isopropylmalate. alpha-Isopropylmalate + CoA <=> Acetyl-CoA + 3-Methyl-2-oxobutanoic acid + H2O (R01213, EC 2.3.3.13). Catalysed by 2-isopropylmalate synthase: Pedsa_2355.
2) alpha-Isopropylmalate => (2R,3S)-3-Isopropylmalate. alpha-Isopropylmalate <=> 2-Isopropylmaleate + H2O (R03968, EC 4.2.1.33). Catalysed by 3-isopropylmalate/(R)-2-methylmalate dehydratase large subunit: Pedsa_2356; 3-isopropylmalate/(R)-2-methylmalate dehydratase small subunit: Pedsa_2357. Then: (2R,3S)-3-Isopropylmalate <=> 2-Isopropylmaleate + H2O (R04001, EC 4.2.1.33). Catalysed by 3-isopropylmalate/(R)-2-methylmalate dehydratase large subunit: Pedsa_2356; 3-isopropylmalate/(R)-2-methylmalate dehydratase small subunit: Pedsa_2357.
3) (2R,3S)-3-Isopropylmalate => 4-Methyl-2-oxopentanoate. (2R,3S)-3-Isopropylmalate + NAD+ <=> (2S)-2-Isopropyl-3-oxosuccinate + NADH + H+ (R04426, EC 1.1.1.85). Catalysed by 3-isopropylmalate dehydrogenase: Pedsa_2359. Then: 4-Methyl-2-oxopentanoate + CO2 <=> (2S)-2-Isopropyl-3-oxosuccinate (R01652). Non-enzymatic.

[Reaction sequence 5 (genes listed for only part of it)]
1) L-Glutamate => N-Acetyl-L-glutamate. Reaction R00259. No gene is listed for this step.
2) N-Acetyl-L-glutamate => N-Acetyl-L-glutamate 5-phosphate. ATP + N-Acetyl-L-glutamate <=> ADP + N-Acetyl-L-glutamate 5-phosphate (R02649, EC 2.7.2.8). Catalysed by acetylglutamate kinase: Pedsa_3192.
3) N-Acetyl-L-glutamate 5-phosphate => N-Acetyl-L-glutamate 5-semialdehyde. N-Acetyl-L-glutamate 5-semialdehyde + Orthophosphate + NADP+ <=> N-Acetyl-L-glutamate 5-phosphate + NADPH + H+ (R03443, EC 1.2.1.38). Catalysed by N-acetyl-gamma-glutamyl-phosphate reductase: Pedsa_3188.
4) N-Acetyl-L-glutamate 5-semialdehyde => N-Acetylornithine. N-Acetylornithine + 2-Oxoglutarate <=> N-Acetyl-L-glutamate 5-semialdehyde + L-Glutamate (R02283, EC 2.6.1.11). Catalysed by acetylornithine/N-succinyldiaminopimelate aminotransferase: Pedsa_3190.
5) N-Acetylornithine => L-Ornithine. N-Acetylornithine + H2O <=> Acetate + L-Ornithine (R00669, EC 3.5.1.16). Catalysed by acetylornithine deacetylase: Pedsa_3195.

[Further reactions]
* L-Aspartate => 4-Phospho-L-aspartate. ATP + L-Aspartate <=> ADP + 4-Phospho-L-aspartate (R00480, EC 2.7.2.4). Catalysed by aspartate kinase: Pedsa_0917, Pedsa_1481.
* 4-Phospho-L-aspartate => L-Aspartate 4-semialdehyde. L-Aspartate 4-semialdehyde + Orthophosphate + NADP+ <=> 4-Phospho-L-aspartate + NADPH + H+ (R02291, EC 1.2.1.11). Catalysed by aspartate-semialdehyde dehydrogenase: Pedsa_3832.
* Links 2-Oxoglutarate + L-Phenylalanine and L-Glutamate + Phenylpyruvate. L-Phenylalanine + 2-Oxoglutarate <=> Phenylpyruvate + L-Glutamate (R00694, EC 2.6.1.1). Catalysed by aspartate aminotransferase: Pedsa_0759, Pedsa_3198, Pedsa_R0032.
* Links 2-Oxoglutarate + L-Tyrosine and L-Glutamate + 3-(4-Hydroxyphenyl)pyruvate. L-Tyrosine + 2-Oxoglutarate <=> 3-(4-Hydroxyphenyl)pyruvate + L-Glutamate (R00734, EC 2.6.1.1). Catalysed by aspartate aminotransferase: Pedsa_0759, Pedsa_3198, Pedsa_R0032.
* 2-Oxoglutarate => Succinyl-CoA. 2-Oxoglutarate + CoA + NAD+ <=> Succinyl-CoA + CO2 + NADH + H+ (R08549, EC 1.2.1.105). Catalysed by 2-oxoglutarate dehydrogenase E1 component: Pedsa_2380; dihydrolipoyl dehydrogenase: Pedsa_0439, Pedsa_2463; 2-oxoglutarate dehydrogenase E2 component (dihydrolipoamide succinyltransferase): Pedsa_1417, Pedsa_2379.
* 2-Oxoadipate => Glutaryl-CoA. 2-Oxoadipate + CoA + NAD+ <=> Glutaryl-CoA + CO2 + NADH + H+ (R01933, EC 1.2.1.-). Catalysed by dihydrolipoyl dehydrogenase: Pedsa_0439, Pedsa_2463; 2-oxoglutarate dehydrogenase E2 component (dihydrolipoamide succinyltransferase): Pedsa_1417, Pedsa_2379.
* Pyruvate => Acetyl-CoA. Pyruvate + CoA + NAD+ <=> Acetyl-CoA + CO2 + NADH + H+ (R00209, EC 1.2.1.104). Catalysed by pyruvate dehydrogenase E1 component subunit alpha: Pedsa_3118; pyruvate dehydrogenase E1 component subunit beta: Pedsa_2763; dihydrolipoyl dehydrogenase: Pedsa_0439, Pedsa_2463; pyruvate dehydrogenase E2 component (dihydrolipoyllysine-residue acetyltransferase): Pedsa_3117.
* 3-Methyl-2-oxobutanoic acid => 2-Methylpropanoyl-CoA. 3-Methyl-2-oxobutanoic acid + CoA + NAD+ <=> 2-Methylpropanoyl-CoA + CO2 + NADH + H+ (R01210, EC 1.2.1.25). Catalysed by dihydrolipoyl dehydrogenase: Pedsa_0439, Pedsa_2463.
* 2-Oxobutanoate <=> (S)-2-Aminobutanoate. (S)-2-Aminobutanoate + 2-Oxoglutarate <=> 2-Oxobutanoate + L-Glutamate (R10991, EC 2.6.1.42). Catalysed by branched-chain amino acid aminotransferase: Pedsa_2348, Pedsa_3571.
* (S)-3-Methyl-2-oxopentanoic acid => (S)-2-Methylbutanoyl-CoA. (S)-3-Methyl-2-oxopentanoic acid + CoA + NAD+ <=> (S)-2-Methylbutanoyl-CoA + CO2 + NADH + H+ (R03171, EC 1.2.1.25). Catalysed by dihydrolipoyl dehydrogenase: Pedsa_0439, Pedsa_2463.
* Oxaloacetate <=> L-Aspartate. L-Aspartate + 2-Oxoglutarate <=> Oxaloacetate + L-Glutamate (R00355, EC 2.6.1.1). Catalysed by aspartate aminotransferase: Pedsa_0759, Pedsa_3198, Pedsa_R0032.
* alpha-Isopropylmalate => (2R,3S)-3-Isopropylmalate. (2R,3S)-3-Isopropylmalate <=> alpha-Isopropylmalate (R10170, EC 4.2.1.33). Catalysed by 3-isopropylmalate/(R)-2-methylmalate dehydratase large subunit: Pedsa_2356; 3-isopropylmalate/(R)-2-methylmalate dehydratase small subunit: Pedsa_2357.
* (2R,3S)-3-Isopropylmalate => 4-Methyl-2-oxopentanoate. (2R,3S)-3-Isopropylmalate + NAD+ <=> 4-Methyl-2-oxopentanoate + CO2 + NADH + H+ (R10052, EC 1.1.1.85). Catalysed by 3-isopropylmalate dehydrogenase: Pedsa_2359.
* 4-Methyl-2-oxopentanoate <=> L-Leucine. L-Leucine + 2-Oxoglutarate <=> 4-Methyl-2-oxopentanoate + L-Glutamate (R01090, EC 2.6.1.42). Catalysed by branched-chain amino acid aminotransferase: Pedsa_2348, Pedsa_3571.
* 4-Methyl-2-oxopentanoate => 3-Methylbutanoyl-CoA. 4-Methyl-2-oxopentanoate + CoA + NAD+ <=> 3-Methylbutanoyl-CoA + CO2 + NADH + H+ (R01651, EC 1.2.1.25). Catalysed by dihydrolipoyl dehydrogenase: Pedsa_0439, Pedsa_2463.
* 2-(2'-Methylthio)ethylmalic acid <=> 3-(2'-Methylthio)ethylmalic acid (R08620, EC 4.2.1.170). Catalysed by 3-isopropylmalate/(R)-2-methylmalate dehydratase large subunit: Pedsa_2356.
* Links 2-Oxo-5-methylthiopentanoic acid and Homomethionine. 2-Oxo-5-methylthiopentanoic acid + L-Amino acid <=> Homomethionine + 2-Oxo acid (R08622, EC 2.6.1.-). Catalysed by branched-chain amino acid aminotransferase: Pedsa_2348, Pedsa_3571.
* 2-(3'-Methylthio)propylmalic acid <=> 3-(3'-Methylthio)propylmalic acid (R08624, EC 4.2.1.170). Catalysed by 3-isopropylmalate/(R)-2-methylmalate dehydratase large subunit: Pedsa_2356.
* Links 2-Oxo-6-methylthiohexanoic acid and Dihomomethionine. 2-Oxo-6-methylthiohexanoic acid + L-Amino acid <=> Dihomomethionine + 2-Oxo acid (R08626, EC 2.6.1.-). Catalysed by branched-chain amino acid aminotransferase: Pedsa_2348, Pedsa_3571.
* 2-(4'-Methylthio)butylmalic acid <=> 3-(4'-Methylthio)butylmalic acid (R08628, EC 4.2.1.170). Catalysed by 3-isopropylmalate/(R)-2-methylmalate dehydratase large subunit: Pedsa_2356.
* 2-(5'-Methylthio)pentylmalic acid <=> 3-(5'-Methylthio)pentylmalic acid (R08634, EC 4.2.1.170). Catalysed by 3-isopropylmalate/(R)-2-methylmalate dehydratase large subunit: Pedsa_2356.
* 2-(6'-Methylthio)hexylmalic acid <=> 3-(6'-Methylthio)hexylmalic acid (R08641, EC 4.2.1.170). Catalysed by 3-isopropylmalate/(R)-2-methylmalate dehydratase large subunit: Pedsa_2356.
* 2-(7'-Methylthio)heptylmalic acid <=> 3-(7'-Methylthio)heptylmalic acid (R08645, EC 4.2.1.170). Catalysed by 3-isopropylmalate/(R)-2-methylmalate dehydratase large subunit: Pedsa_2356.

The pathway described above: 2-Oxocarboxylic acid metabolism - Pseudopedobacter saltans
KEGG pathway psn01210
Class: Pathway map

[Modules complete in this genome]
* Valine/isoleucine biosynthesis, pyruvate => valine / 2-oxobutanoate => isoleucine (M00019)
* Citrate cycle, first carbon oxidation, oxaloacetate => 2-oxoglutarate (M00010)
* Citrate cycle, second carbon oxidation, 2-oxoglutarate => oxaloacetate (M00011)
* Isoleucine biosynthesis, pyruvate => 2-oxobutanoate (M00535)
* Leucine biosynthesis, 2-oxoisovalerate => 2-oxoisocaproate (M00432)
* Pyruvate oxidation, pyruvate => acetyl-CoA (M00307)
